Estrogen metabolism in Homo sapiens (part 4 of 4)
Subsystem of ecModel_batch (SysBioChalmers/EnzymeConstrained_humanModels), a genome-scale metabolic model of Homo sapiens. It holds 794 reactions and 32 genes.

598. (reversible) (No3) (HMR_2074_REVNo3)
   2.0276e-07 prot_P09211 [extracellular] + pmet_HMR_2074_REV [endoplasmic reticulum] => 2-hydroxyestrone-4-S-glutathione [endoplasmic reticulum]
   Genes: GSTP1

599. (reversible) (No4) (HMR_2074_REVNo4)
   2.0276e-07 prot_Q99735 [extracellular] + pmet_HMR_2074_REV [endoplasmic reticulum] => 2-hydroxyestrone-4-S-glutathione [endoplasmic reticulum]
   Genes: MGST2

600. (reversible) (No5) (HMR_2074_REVNo5)
   2.0276e-07 prot_O43708 [extracellular] + pmet_HMR_2074_REV [endoplasmic reticulum] => 2-hydroxyestrone-4-S-glutathione [endoplasmic reticulum]
   Genes: GSTZ1

601. (reversible) (No6) (HMR_2074_REVNo6)
   2.0276e-07 prot_P0CG30 [extracellular] + pmet_HMR_2074_REV [endoplasmic reticulum] => 2-hydroxyestrone-4-S-glutathione [endoplasmic reticulum]
   Genes: GSTT2B

602. (reversible) (No7) (HMR_2074_REVNo7)
   2.0276e-07 prot_P21266 [extracellular] + pmet_HMR_2074_REV [endoplasmic reticulum] => 2-hydroxyestrone-4-S-glutathione [endoplasmic reticulum]
   Genes: GSTM3

603. (reversible) (No8) (HMR_2074_REVNo8)
   2.0276e-07 prot_O14880 [extracellular] + pmet_HMR_2074_REV [endoplasmic reticulum] => 2-hydroxyestrone-4-S-glutathione [endoplasmic reticulum]
   Genes: MGST3

604. (reversible) (No9) (HMR_2074_REVNo9)
   2.0276e-07 prot_P78417 [extracellular] + pmet_HMR_2074_REV [endoplasmic reticulum] => 2-hydroxyestrone-4-S-glutathione [endoplasmic reticulum]
   Genes: GSTO1

605. (reversible) (No10) (HMR_2074_REVNo10)
   2.0276e-07 prot_Q03013 [extracellular] + pmet_HMR_2074_REV [endoplasmic reticulum] => 2-hydroxyestrone-4-S-glutathione [endoplasmic reticulum]
   Genes: GSTM4

606. (reversible) (No11) (HMR_2074_REVNo11)
   2.0276e-07 prot_O15217 [extracellular] + pmet_HMR_2074_REV [endoplasmic reticulum] => 2-hydroxyestrone-4-S-glutathione [endoplasmic reticulum]
   Genes: GSTA4

607. (reversible) (No12) (HMR_2074_REVNo12)
   2.0276e-07 prot_Q9Y2Q3 [extracellular] + pmet_HMR_2074_REV [endoplasmic reticulum] => 2-hydroxyestrone-4-S-glutathione [endoplasmic reticulum]
   Genes: GSTK1

608. (reversible) (No13) (HMR_2074_REVNo13)
   2.0276e-07 prot_P28161 [extracellular] + pmet_HMR_2074_REV [endoplasmic reticulum] => 2-hydroxyestrone-4-S-glutathione [endoplasmic reticulum]
   Genes: GSTM2

609. (No2) (HMR_2070No2)
   2.8935e-08 prot_Q9H4Y5 [extracellular] + pmet_HMR_2070 [endoplasmic reticulum] => estrone-2,3-quinone [endoplasmic reticulum] + GSH [endoplasmic reticulum]
   Genes: GSTO2

610. (No3) (HMR_2070No3)
   2.8935e-08 prot_P09211 [extracellular] + pmet_HMR_2070 [endoplasmic reticulum] => estrone-2,3-quinone [endoplasmic reticulum] + GSH [endoplasmic reticulum]
   Genes: GSTP1

611. (No4) (HMR_2070No4)
   2.8935e-08 prot_Q99735 [extracellular] + pmet_HMR_2070 [endoplasmic reticulum] => estrone-2,3-quinone [endoplasmic reticulum] + GSH [endoplasmic reticulum]
   Genes: MGST2

612. (No5) (HMR_2070No5)
   2.8935e-08 prot_O43708 [extracellular] + pmet_HMR_2070 [endoplasmic reticulum] => estrone-2,3-quinone [endoplasmic reticulum] + GSH [endoplasmic reticulum]
   Genes: GSTZ1

613. (No6) (HMR_2070No6)
   2.8935e-08 prot_P0CG30 [extracellular] + pmet_HMR_2070 [endoplasmic reticulum] => estrone-2,3-quinone [endoplasmic reticulum] + GSH [endoplasmic reticulum]
   Genes: GSTT2B

614. (No7) (HMR_2070No7)
   2.8935e-08 prot_P21266 [extracellular] + pmet_HMR_2070 [endoplasmic reticulum] => estrone-2,3-quinone [endoplasmic reticulum] + GSH [endoplasmic reticulum]
   Genes: GSTM3

615. (No8) (HMR_2070No8)
   2.8935e-08 prot_O14880 [extracellular] + pmet_HMR_2070 [endoplasmic reticulum] => estrone-2,3-quinone [endoplasmic reticulum] + GSH [endoplasmic reticulum]
   Genes: MGST3

616. (No9) (HMR_2070No9)
   2.8935e-08 prot_P78417 [extracellular] + pmet_HMR_2070 [endoplasmic reticulum] => estrone-2,3-quinone [endoplasmic reticulum] + GSH [endoplasmic reticulum]
   Genes: GSTO1

617. (No10) (HMR_2070No10)
   2.8935e-08 prot_Q03013 [extracellular] + pmet_HMR_2070 [endoplasmic reticulum] => estrone-2,3-quinone [endoplasmic reticulum] + GSH [endoplasmic reticulum]
   Genes: GSTM4

618. (No11) (HMR_2070No11)
   2.8935e-08 prot_O15217 [extracellular] + pmet_HMR_2070 [endoplasmic reticulum] => estrone-2,3-quinone [endoplasmic reticulum] + GSH [endoplasmic reticulum]
   Genes: GSTA4

619. (No12) (HMR_2070No12)
   2.8935e-08 prot_Q9Y2Q3 [extracellular] + pmet_HMR_2070 [endoplasmic reticulum] => estrone-2,3-quinone [endoplasmic reticulum] + GSH [endoplasmic reticulum]
   Genes: GSTK1

620. (No13) (HMR_2070No13)
   2.8935e-08 prot_P28161 [extracellular] + pmet_HMR_2070 [endoplasmic reticulum] => estrone-2,3-quinone [endoplasmic reticulum] + GSH [endoplasmic reticulum]
   Genes: GSTM2

621. (arm) (arm_HMR_2071)
   2-hydroxyestrone-1-S-glutathione => pmet_HMR_2071  (peroxisome)
   Genes: MGST1 or GSTO2 or GSTP1 or MGST2 or GSTT2 or GSTZ1 or GSTT2B or GSTM3 or MGST3 or GSTO1 or GSTM4 or GSTA4 or GSTK1 or GSTM2

622. (No1) (HMR_2071No1)
   2.8935e-08 prot_P10620 [extracellular] + pmet_HMR_2071 [peroxisome] => estrone-2,3-quinone [peroxisome] + GSH [peroxisome]
   Genes: MGST1

623. (reversible) (arm) (arm_HMR_2071_REV)
   estrone-2,3-quinone + GSH => pmet_HMR_2071_REV  (peroxisome)
   Genes: MGST1 or GSTO2 or GSTP1 or MGST2 or GSTT2 or GSTZ1 or GSTT2B or GSTM3 or MGST3 or GSTO1 or GSTM4 or GSTA4 or GSTK1 or GSTM2

624. (reversible) (No1) (HMR_2071_REVNo1)
   2.0276e-07 prot_P10620 [extracellular] + pmet_HMR_2071_REV [peroxisome] => 2-hydroxyestrone-1-S-glutathione [peroxisome]
   Genes: MGST1

625. (reversible) (No2) (HMR_2071_REVNo2)
   2.0276e-07 prot_Q9H4Y5 [extracellular] + pmet_HMR_2071_REV [peroxisome] => 2-hydroxyestrone-1-S-glutathione [peroxisome]
   Genes: GSTO2

626. (reversible) (No3) (HMR_2071_REVNo3)
   2.0276e-07 prot_P09211 [extracellular] + pmet_HMR_2071_REV [peroxisome] => 2-hydroxyestrone-1-S-glutathione [peroxisome]
   Genes: GSTP1

627. (reversible) (No4) (HMR_2071_REVNo4)
   2.0276e-07 prot_Q99735 [extracellular] + pmet_HMR_2071_REV [peroxisome] => 2-hydroxyestrone-1-S-glutathione [peroxisome]
   Genes: MGST2

628. (reversible) (No5) (HMR_2071_REVNo5)
   2.0276e-07 prot_O43708 [extracellular] + pmet_HMR_2071_REV [peroxisome] => 2-hydroxyestrone-1-S-glutathione [peroxisome]
   Genes: GSTZ1

629. (reversible) (No6) (HMR_2071_REVNo6)
   2.0276e-07 prot_P0CG30 [extracellular] + pmet_HMR_2071_REV [peroxisome] => 2-hydroxyestrone-1-S-glutathione [peroxisome]
   Genes: GSTT2B

630. (reversible) (No7) (HMR_2071_REVNo7)
   2.0276e-07 prot_P21266 [extracellular] + pmet_HMR_2071_REV [peroxisome] => 2-hydroxyestrone-1-S-glutathione [peroxisome]
   Genes: GSTM3

631. (reversible) (No8) (HMR_2071_REVNo8)
   2.0276e-07 prot_O14880 [extracellular] + pmet_HMR_2071_REV [peroxisome] => 2-hydroxyestrone-1-S-glutathione [peroxisome]
   Genes: MGST3

632. (reversible) (No9) (HMR_2071_REVNo9)
   2.0276e-07 prot_P78417 [extracellular] + pmet_HMR_2071_REV [peroxisome] => 2-hydroxyestrone-1-S-glutathione [peroxisome]
   Genes: GSTO1

633. (reversible) (No10) (HMR_2071_REVNo10)
   2.0276e-07 prot_Q03013 [extracellular] + pmet_HMR_2071_REV [peroxisome] => 2-hydroxyestrone-1-S-glutathione [peroxisome]
   Genes: GSTM4

634. (reversible) (No11) (HMR_2071_REVNo11)
   2.0276e-07 prot_O15217 [extracellular] + pmet_HMR_2071_REV [peroxisome] => 2-hydroxyestrone-1-S-glutathione [peroxisome]
   Genes: GSTA4

635. (reversible) (No12) (HMR_2071_REVNo12)
   2.0276e-07 prot_Q9Y2Q3 [extracellular] + pmet_HMR_2071_REV [peroxisome] => 2-hydroxyestrone-1-S-glutathione [peroxisome]
   Genes: GSTK1

636. (reversible) (No13) (HMR_2071_REVNo13)
   2.0276e-07 prot_P28161 [extracellular] + pmet_HMR_2071_REV [peroxisome] => 2-hydroxyestrone-1-S-glutathione [peroxisome]
   Genes: GSTM2

637. (reversible) (arm) (arm_HMR_2075_REV)
   estrone-2,3-quinone + GSH => pmet_HMR_2075_REV  (peroxisome)
   Genes: MGST1 or GSTO2 or GSTP1 or MGST2 or GSTT2 or GSTZ1 or GSTT2B or GSTM3 or MGST3 or GSTO1 or GSTM4 or GSTA4 or GSTK1 or GSTM2

638. (reversible) (No1) (HMR_2075_REVNo1)
   2.0276e-07 prot_P10620 [extracellular] + pmet_HMR_2075_REV [peroxisome] => 2-hydroxyestrone-4-S-glutathione [peroxisome]
   Genes: MGST1

639. (arm) (arm_HMR_2075)
   2-hydroxyestrone-4-S-glutathione => pmet_HMR_2075  (peroxisome)
   Genes: MGST1 or GSTO2 or GSTP1 or MGST2 or GSTT2 or GSTZ1 or GSTT2B or GSTM3 or MGST3 or GSTO1 or GSTM4 or GSTA4 or GSTK1 or GSTM2

640. (No1) (HMR_2075No1)
   2.8935e-08 prot_P10620 [extracellular] + pmet_HMR_2075 [peroxisome] => estrone-2,3-quinone [peroxisome] + GSH [peroxisome]
   Genes: MGST1

641. (arm) (arm_HMR_2098)
   17beta-estradiol-3,4-quinone + GSH => pmet_HMR_2098  (peroxisome)
   Genes: MGST1 or GSTO2 or GSTP1 or MGST2 or GSTT2 or GSTZ1 or GSTT2B or GSTM3 or MGST3 or GSTO1 or GSTM4 or GSTA4 or GSTK1 or GSTM2

642. (No1) (HMR_2098No1)
   2.0276e-07 prot_P10620 [extracellular] + pmet_HMR_2098 [peroxisome] => 4-hydroxy-17beta-estradiol-2-S-glutathione [peroxisome]
   Genes: MGST1

643. (reversible) (arm) (arm_HMR_2098_REV)
   4-hydroxy-17beta-estradiol-2-S-glutathione => pmet_HMR_2098_REV  (peroxisome)
   Genes: MGST1 or GSTO2 or GSTP1 or MGST2 or GSTT2 or GSTZ1 or GSTT2B or GSTM3 or MGST3 or GSTO1 or GSTM4 or GSTA4 or GSTK1 or GSTM2

644. (reversible) (No1) (HMR_2098_REVNo1)
   2.8935e-08 prot_P10620 [extracellular] + pmet_HMR_2098_REV [peroxisome] => 17beta-estradiol-3,4-quinone [peroxisome] + GSH [peroxisome]
   Genes: MGST1

645. (arm) (arm_HMR_2109)
   17beta-estradiol-2,3-quinone + GSH => pmet_HMR_2109  (peroxisome)
   Genes: MGST1 or GSTO2 or GSTP1 or MGST2 or GSTT2 or GSTZ1 or GSTT2B or GSTM3 or MGST3 or GSTO1 or GSTM4 or GSTA4 or GSTK1 or GSTM2

646. (No1) (HMR_2109No1)
   2.0276e-07 prot_P10620 [extracellular] + pmet_HMR_2109 [peroxisome] => 2-hydroxy-17beta-estradiol-4-S-glutathione [peroxisome]
   Genes: MGST1

647. (reversible) (arm) (arm_HMR_2109_REV)
   2-hydroxy-17beta-estradiol-4-S-glutathione => pmet_HMR_2109_REV  (peroxisome)
   Genes: MGST1 or GSTO2 or GSTP1 or MGST2 or GSTT2 or GSTZ1 or GSTT2B or GSTM3 or MGST3 or GSTO1 or GSTM4 or GSTA4 or GSTK1 or GSTM2

648. (reversible) (No1) (HMR_2109_REVNo1)
   2.8935e-08 prot_P10620 [extracellular] + pmet_HMR_2109_REV [peroxisome] => 17beta-estradiol-2,3-quinone [peroxisome] + GSH [peroxisome]
   Genes: MGST1

649. (arm) (arm_HMR_2113)
   17beta-estradiol-2,3-quinone + GSH => pmet_HMR_2113  (peroxisome)
   Genes: MGST1 or GSTO2 or GSTP1 or MGST2 or GSTT2 or GSTZ1 or GSTT2B or GSTM3 or MGST3 or GSTO1 or GSTM4 or GSTA4 or GSTK1 or GSTM2

650. (No1) (HMR_2113No1)
   2.0276e-07 prot_P10620 [extracellular] + pmet_HMR_2113 [peroxisome] => 2-hydroxy-17beta-estradiol-1-S-glutathione [peroxisome]
   Genes: MGST1

651. (reversible) (arm) (arm_HMR_2113_REV)
   2-hydroxy-17beta-estradiol-1-S-glutathione => pmet_HMR_2113_REV  (peroxisome)
   Genes: MGST1 or GSTO2 or GSTP1 or MGST2 or GSTT2 or GSTZ1 or GSTT2B or GSTM3 or MGST3 or GSTO1 or GSTM4 or GSTA4 or GSTK1 or GSTM2

652. (reversible) (No1) (HMR_2113_REVNo1)
   2.8935e-08 prot_P10620 [extracellular] + pmet_HMR_2113_REV [peroxisome] => 17beta-estradiol-2,3-quinone [peroxisome] + GSH [peroxisome]
   Genes: MGST1

653. (reversible) (arm) (arm_HMR_2086_REV)
   estrone-3,4-quinone + GSH => pmet_HMR_2086_REV  (peroxisome)
   Genes: MGST1 or GSTO2 or GSTP1 or MGST2 or GSTT2 or GSTZ1 or GSTT2B or GSTM3 or MGST3 or GSTO1 or GSTM4 or GSTA4 or GSTK1 or GSTM2

654. (reversible) (No1) (HMR_2086_REVNo1)
   2.0276e-07 prot_P10620 [extracellular] + pmet_HMR_2086_REV [peroxisome] => 4-hydroxyestrone-2-S-glutathione [peroxisome]
   Genes: MGST1

655. (arm) (arm_HMR_2086)
   4-hydroxyestrone-2-S-glutathione => pmet_HMR_2086  (peroxisome)
   Genes: MGST1 or GSTO2 or GSTP1 or MGST2 or GSTT2 or GSTZ1 or GSTT2B or GSTM3 or MGST3 or GSTO1 or GSTM4 or GSTA4 or GSTK1 or GSTM2

656. (No1) (HMR_2086No1)
   2.8935e-08 prot_P10620 [extracellular] + pmet_HMR_2086 [peroxisome] => estrone-3,4-quinone [peroxisome] + GSH [peroxisome]
   Genes: MGST1

657. (No2) (HMR_2086No2)
   2.8935e-08 prot_Q9H4Y5 [extracellular] + pmet_HMR_2086 [peroxisome] => estrone-3,4-quinone [peroxisome] + GSH [peroxisome]
   Genes: GSTO2

658. (No3) (HMR_2086No3)
   2.8935e-08 prot_P09211 [extracellular] + pmet_HMR_2086 [peroxisome] => estrone-3,4-quinone [peroxisome] + GSH [peroxisome]
   Genes: GSTP1

659. (No4) (HMR_2086No4)
   2.8935e-08 prot_Q99735 [extracellular] + pmet_HMR_2086 [peroxisome] => estrone-3,4-quinone [peroxisome] + GSH [peroxisome]
   Genes: MGST2

660. (No5) (HMR_2086No5)
   2.8935e-08 prot_O43708 [extracellular] + pmet_HMR_2086 [peroxisome] => estrone-3,4-quinone [peroxisome] + GSH [peroxisome]
   Genes: GSTZ1

661. (No6) (HMR_2086No6)
   2.8935e-08 prot_P0CG30 [extracellular] + pmet_HMR_2086 [peroxisome] => estrone-3,4-quinone [peroxisome] + GSH [peroxisome]
   Genes: GSTT2B

662. (No7) (HMR_2086No7)
   2.8935e-08 prot_P21266 [extracellular] + pmet_HMR_2086 [peroxisome] => estrone-3,4-quinone [peroxisome] + GSH [peroxisome]
   Genes: GSTM3

663. (No8) (HMR_2086No8)
   2.8935e-08 prot_O14880 [extracellular] + pmet_HMR_2086 [peroxisome] => estrone-3,4-quinone [peroxisome] + GSH [peroxisome]
   Genes: MGST3

664. (No9) (HMR_2086No9)
   2.8935e-08 prot_P78417 [extracellular] + pmet_HMR_2086 [peroxisome] => estrone-3,4-quinone [peroxisome] + GSH [peroxisome]
   Genes: GSTO1

665. (No10) (HMR_2086No10)
   2.8935e-08 prot_Q03013 [extracellular] + pmet_HMR_2086 [peroxisome] => estrone-3,4-quinone [peroxisome] + GSH [peroxisome]
   Genes: GSTM4

666. (No11) (HMR_2086No11)
   2.8935e-08 prot_O15217 [extracellular] + pmet_HMR_2086 [peroxisome] => estrone-3,4-quinone [peroxisome] + GSH [peroxisome]
   Genes: GSTA4

667. (No12) (HMR_2086No12)
   2.8935e-08 prot_Q9Y2Q3 [extracellular] + pmet_HMR_2086 [peroxisome] => estrone-3,4-quinone [peroxisome] + GSH [peroxisome]
   Genes: GSTK1

668. (No13) (HMR_2086No13)
   2.8935e-08 prot_P28161 [extracellular] + pmet_HMR_2086 [peroxisome] => estrone-3,4-quinone [peroxisome] + GSH [peroxisome]
   Genes: GSTM2

669. (reversible) (No2) (HMR_2086_REVNo2)
   2.0276e-07 prot_Q9H4Y5 [extracellular] + pmet_HMR_2086_REV [peroxisome] => 4-hydroxyestrone-2-S-glutathione [peroxisome]
   Genes: GSTO2

670. (reversible) (No3) (HMR_2086_REVNo3)
   2.0276e-07 prot_P09211 [extracellular] + pmet_HMR_2086_REV [peroxisome] => 4-hydroxyestrone-2-S-glutathione [peroxisome]
   Genes: GSTP1

671. (reversible) (No4) (HMR_2086_REVNo4)
   2.0276e-07 prot_Q99735 [extracellular] + pmet_HMR_2086_REV [peroxisome] => 4-hydroxyestrone-2-S-glutathione [peroxisome]
   Genes: MGST2

672. (reversible) (No5) (HMR_2086_REVNo5)
   2.0276e-07 prot_O43708 [extracellular] + pmet_HMR_2086_REV [peroxisome] => 4-hydroxyestrone-2-S-glutathione [peroxisome]
   Genes: GSTZ1

673. (reversible) (No6) (HMR_2086_REVNo6)
   2.0276e-07 prot_P0CG30 [extracellular] + pmet_HMR_2086_REV [peroxisome] => 4-hydroxyestrone-2-S-glutathione [peroxisome]
   Genes: GSTT2B

674. (reversible) (No7) (HMR_2086_REVNo7)
   2.0276e-07 prot_P21266 [extracellular] + pmet_HMR_2086_REV [peroxisome] => 4-hydroxyestrone-2-S-glutathione [peroxisome]
   Genes: GSTM3

675. (reversible) (No8) (HMR_2086_REVNo8)
   2.0276e-07 prot_O14880 [extracellular] + pmet_HMR_2086_REV [peroxisome] => 4-hydroxyestrone-2-S-glutathione [peroxisome]
   Genes: MGST3

676. (reversible) (No9) (HMR_2086_REVNo9)
   2.0276e-07 prot_P78417 [extracellular] + pmet_HMR_2086_REV [peroxisome] => 4-hydroxyestrone-2-S-glutathione [peroxisome]
   Genes: GSTO1

677. (reversible) (No10) (HMR_2086_REVNo10)
   2.0276e-07 prot_Q03013 [extracellular] + pmet_HMR_2086_REV [peroxisome] => 4-hydroxyestrone-2-S-glutathione [peroxisome]
   Genes: GSTM4

678. (reversible) (No11) (HMR_2086_REVNo11)
   2.0276e-07 prot_O15217 [extracellular] + pmet_HMR_2086_REV [peroxisome] => 4-hydroxyestrone-2-S-glutathione [peroxisome]
   Genes: GSTA4

679. (reversible) (No12) (HMR_2086_REVNo12)
   2.0276e-07 prot_Q9Y2Q3 [extracellular] + pmet_HMR_2086_REV [peroxisome] => 4-hydroxyestrone-2-S-glutathione [peroxisome]
   Genes: GSTK1

680. (reversible) (No13) (HMR_2086_REVNo13)
   2.0276e-07 prot_P28161 [extracellular] + pmet_HMR_2086_REV [peroxisome] => 4-hydroxyestrone-2-S-glutathione [peroxisome]
   Genes: GSTM2

681. (reversible) (No2) (HMR_2113_REVNo2)
   2.8935e-08 prot_Q9H4Y5 [extracellular] + pmet_HMR_2113_REV [peroxisome] => 17beta-estradiol-2,3-quinone [peroxisome] + GSH [peroxisome]
   Genes: GSTO2

682. (reversible) (No3) (HMR_2113_REVNo3)
   2.8935e-08 prot_P09211 [extracellular] + pmet_HMR_2113_REV [peroxisome] => 17beta-estradiol-2,3-quinone [peroxisome] + GSH [peroxisome]
   Genes: GSTP1

683. (reversible) (No4) (HMR_2113_REVNo4)
   2.8935e-08 prot_Q99735 [extracellular] + pmet_HMR_2113_REV [peroxisome] => 17beta-estradiol-2,3-quinone [peroxisome] + GSH [peroxisome]
   Genes: MGST2

684. (reversible) (No5) (HMR_2113_REVNo5)
   2.8935e-08 prot_O43708 [extracellular] + pmet_HMR_2113_REV [peroxisome] => 17beta-estradiol-2,3-quinone [peroxisome] + GSH [peroxisome]
   Genes: GSTZ1

685. (reversible) (No6) (HMR_2113_REVNo6)
   2.8935e-08 prot_P0CG30 [extracellular] + pmet_HMR_2113_REV [peroxisome] => 17beta-estradiol-2,3-quinone [peroxisome] + GSH [peroxisome]
   Genes: GSTT2B

686. (reversible) (No7) (HMR_2113_REVNo7)
   2.8935e-08 prot_P21266 [extracellular] + pmet_HMR_2113_REV [peroxisome] => 17beta-estradiol-2,3-quinone [peroxisome] + GSH [peroxisome]
   Genes: GSTM3

687. (reversible) (No8) (HMR_2113_REVNo8)
   2.8935e-08 prot_O14880 [extracellular] + pmet_HMR_2113_REV [peroxisome] => 17beta-estradiol-2,3-quinone [peroxisome] + GSH [peroxisome]
   Genes: MGST3

688. (reversible) (No9) (HMR_2113_REVNo9)
   2.8935e-08 prot_P78417 [extracellular] + pmet_HMR_2113_REV [peroxisome] => 17beta-estradiol-2,3-quinone [peroxisome] + GSH [peroxisome]
   Genes: GSTO1

689. (reversible) (No10) (HMR_2113_REVNo10)
   2.8935e-08 prot_Q03013 [extracellular] + pmet_HMR_2113_REV [peroxisome] => 17beta-estradiol-2,3-quinone [peroxisome] + GSH [peroxisome]
   Genes: GSTM4

690. (reversible) (No11) (HMR_2113_REVNo11)
   2.8935e-08 prot_O15217 [extracellular] + pmet_HMR_2113_REV [peroxisome] => 17beta-estradiol-2,3-quinone [peroxisome] + GSH [peroxisome]
   Genes: GSTA4

691. (reversible) (No12) (HMR_2113_REVNo12)
   2.8935e-08 prot_Q9Y2Q3 [extracellular] + pmet_HMR_2113_REV [peroxisome] => 17beta-estradiol-2,3-quinone [peroxisome] + GSH [peroxisome]
   Genes: GSTK1

692. (reversible) (No13) (HMR_2113_REVNo13)
   2.8935e-08 prot_P28161 [extracellular] + pmet_HMR_2113_REV [peroxisome] => 17beta-estradiol-2,3-quinone [peroxisome] + GSH [peroxisome]
   Genes: GSTM2

693. (No2) (HMR_2113No2)
   2.0276e-07 prot_Q9H4Y5 [extracellular] + pmet_HMR_2113 [peroxisome] => 2-hydroxy-17beta-estradiol-1-S-glutathione [peroxisome]
   Genes: GSTO2

694. (No3) (HMR_2113No3)
   2.0276e-07 prot_P09211 [extracellular] + pmet_HMR_2113 [peroxisome] => 2-hydroxy-17beta-estradiol-1-S-glutathione [peroxisome]
   Genes: GSTP1

695. (No4) (HMR_2113No4)
   2.0276e-07 prot_Q99735 [extracellular] + pmet_HMR_2113 [peroxisome] => 2-hydroxy-17beta-estradiol-1-S-glutathione [peroxisome]
   Genes: MGST2

696. (No5) (HMR_2113No5)
   2.0276e-07 prot_O43708 [extracellular] + pmet_HMR_2113 [peroxisome] => 2-hydroxy-17beta-estradiol-1-S-glutathione [peroxisome]
   Genes: GSTZ1

697. (No6) (HMR_2113No6)
   2.0276e-07 prot_P0CG30 [extracellular] + pmet_HMR_2113 [peroxisome] => 2-hydroxy-17beta-estradiol-1-S-glutathione [peroxisome]
   Genes: GSTT2B

698. (No7) (HMR_2113No7)
   2.0276e-07 prot_P21266 [extracellular] + pmet_HMR_2113 [peroxisome] => 2-hydroxy-17beta-estradiol-1-S-glutathione [peroxisome]
   Genes: GSTM3

699. (No8) (HMR_2113No8)
   2.0276e-07 prot_O14880 [extracellular] + pmet_HMR_2113 [peroxisome] => 2-hydroxy-17beta-estradiol-1-S-glutathione [peroxisome]
   Genes: MGST3

700. (No9) (HMR_2113No9)
   2.0276e-07 prot_P78417 [extracellular] + pmet_HMR_2113 [peroxisome] => 2-hydroxy-17beta-estradiol-1-S-glutathione [peroxisome]
   Genes: GSTO1

701. (No10) (HMR_2113No10)
   2.0276e-07 prot_Q03013 [extracellular] + pmet_HMR_2113 [peroxisome] => 2-hydroxy-17beta-estradiol-1-S-glutathione [peroxisome]
   Genes: GSTM4

702. (No11) (HMR_2113No11)
   2.0276e-07 prot_O15217 [extracellular] + pmet_HMR_2113 [peroxisome] => 2-hydroxy-17beta-estradiol-1-S-glutathione [peroxisome]
   Genes: GSTA4

703. (No12) (HMR_2113No12)
   2.0276e-07 prot_Q9Y2Q3 [extracellular] + pmet_HMR_2113 [peroxisome] => 2-hydroxy-17beta-estradiol-1-S-glutathione [peroxisome]
   Genes: GSTK1

704. (No13) (HMR_2113No13)
   2.0276e-07 prot_P28161 [extracellular] + pmet_HMR_2113 [peroxisome] => 2-hydroxy-17beta-estradiol-1-S-glutathione [peroxisome]
   Genes: GSTM2

705. (reversible) (No2) (HMR_2109_REVNo2)
   2.8935e-08 prot_Q9H4Y5 [extracellular] + pmet_HMR_2109_REV [peroxisome] => 17beta-estradiol-2,3-quinone [peroxisome] + GSH [peroxisome]
   Genes: GSTO2

706. (reversible) (No3) (HMR_2109_REVNo3)
   2.8935e-08 prot_P09211 [extracellular] + pmet_HMR_2109_REV [peroxisome] => 17beta-estradiol-2,3-quinone [peroxisome] + GSH [peroxisome]
   Genes: GSTP1

707. (reversible) (No4) (HMR_2109_REVNo4)
   2.8935e-08 prot_Q99735 [extracellular] + pmet_HMR_2109_REV [peroxisome] => 17beta-estradiol-2,3-quinone [peroxisome] + GSH [peroxisome]
   Genes: MGST2

708. (reversible) (No5) (HMR_2109_REVNo5)
   2.8935e-08 prot_O43708 [extracellular] + pmet_HMR_2109_REV [peroxisome] => 17beta-estradiol-2,3-quinone [peroxisome] + GSH [peroxisome]
   Genes: GSTZ1

709. (reversible) (No6) (HMR_2109_REVNo6)
   2.8935e-08 prot_P0CG30 [extracellular] + pmet_HMR_2109_REV [peroxisome] => 17beta-estradiol-2,3-quinone [peroxisome] + GSH [peroxisome]
   Genes: GSTT2B

710. (reversible) (No7) (HMR_2109_REVNo7)
   2.8935e-08 prot_P21266 [extracellular] + pmet_HMR_2109_REV [peroxisome] => 17beta-estradiol-2,3-quinone [peroxisome] + GSH [peroxisome]
   Genes: GSTM3

711. (reversible) (No8) (HMR_2109_REVNo8)
   2.8935e-08 prot_O14880 [extracellular] + pmet_HMR_2109_REV [peroxisome] => 17beta-estradiol-2,3-quinone [peroxisome] + GSH [peroxisome]
   Genes: MGST3

712. (reversible) (No9) (HMR_2109_REVNo9)
   2.8935e-08 prot_P78417 [extracellular] + pmet_HMR_2109_REV [peroxisome] => 17beta-estradiol-2,3-quinone [peroxisome] + GSH [peroxisome]
   Genes: GSTO1

713. (reversible) (No10) (HMR_2109_REVNo10)
   2.8935e-08 prot_Q03013 [extracellular] + pmet_HMR_2109_REV [peroxisome] => 17beta-estradiol-2,3-quinone [peroxisome] + GSH [peroxisome]
   Genes: GSTM4

714. (reversible) (No11) (HMR_2109_REVNo11)
   2.8935e-08 prot_O15217 [extracellular] + pmet_HMR_2109_REV [peroxisome] => 17beta-estradiol-2,3-quinone [peroxisome] + GSH [peroxisome]
   Genes: GSTA4

715. (reversible) (No12) (HMR_2109_REVNo12)
   2.8935e-08 prot_Q9Y2Q3 [extracellular] + pmet_HMR_2109_REV [peroxisome] => 17beta-estradiol-2,3-quinone [peroxisome] + GSH [peroxisome]
   Genes: GSTK1

716. (reversible) (No13) (HMR_2109_REVNo13)
   2.8935e-08 prot_P28161 [extracellular] + pmet_HMR_2109_REV [peroxisome] => 17beta-estradiol-2,3-quinone [peroxisome] + GSH [peroxisome]
   Genes: GSTM2

717. (No2) (HMR_2109No2)
   2.0276e-07 prot_Q9H4Y5 [extracellular] + pmet_HMR_2109 [peroxisome] => 2-hydroxy-17beta-estradiol-4-S-glutathione [peroxisome]
   Genes: GSTO2

718. (No3) (HMR_2109No3)
   2.0276e-07 prot_P09211 [extracellular] + pmet_HMR_2109 [peroxisome] => 2-hydroxy-17beta-estradiol-4-S-glutathione [peroxisome]
   Genes: GSTP1

719. (No4) (HMR_2109No4)
   2.0276e-07 prot_Q99735 [extracellular] + pmet_HMR_2109 [peroxisome] => 2-hydroxy-17beta-estradiol-4-S-glutathione [peroxisome]
   Genes: MGST2

720. (No5) (HMR_2109No5)
   2.0276e-07 prot_O43708 [extracellular] + pmet_HMR_2109 [peroxisome] => 2-hydroxy-17beta-estradiol-4-S-glutathione [peroxisome]
   Genes: GSTZ1

721. (No6) (HMR_2109No6)
   2.0276e-07 prot_P0CG30 [extracellular] + pmet_HMR_2109 [peroxisome] => 2-hydroxy-17beta-estradiol-4-S-glutathione [peroxisome]
   Genes: GSTT2B

722. (No7) (HMR_2109No7)
   2.0276e-07 prot_P21266 [extracellular] + pmet_HMR_2109 [peroxisome] => 2-hydroxy-17beta-estradiol-4-S-glutathione [peroxisome]
   Genes: GSTM3

723. (No8) (HMR_2109No8)
   2.0276e-07 prot_O14880 [extracellular] + pmet_HMR_2109 [peroxisome] => 2-hydroxy-17beta-estradiol-4-S-glutathione [peroxisome]
   Genes: MGST3

724. (No9) (HMR_2109No9)
   2.0276e-07 prot_P78417 [extracellular] + pmet_HMR_2109 [peroxisome] => 2-hydroxy-17beta-estradiol-4-S-glutathione [peroxisome]
   Genes: GSTO1

725. (No10) (HMR_2109No10)
   2.0276e-07 prot_Q03013 [extracellular] + pmet_HMR_2109 [peroxisome] => 2-hydroxy-17beta-estradiol-4-S-glutathione [peroxisome]
   Genes: GSTM4

726. (No11) (HMR_2109No11)
   2.0276e-07 prot_O15217 [extracellular] + pmet_HMR_2109 [peroxisome] => 2-hydroxy-17beta-estradiol-4-S-glutathione [peroxisome]
   Genes: GSTA4

727. (No12) (HMR_2109No12)
   2.0276e-07 prot_Q9Y2Q3 [extracellular] + pmet_HMR_2109 [peroxisome] => 2-hydroxy-17beta-estradiol-4-S-glutathione [peroxisome]
   Genes: GSTK1

728. (No13) (HMR_2109No13)
   2.0276e-07 prot_P28161 [extracellular] + pmet_HMR_2109 [peroxisome] => 2-hydroxy-17beta-estradiol-4-S-glutathione [peroxisome]
   Genes: GSTM2

729. (reversible) (No2) (HMR_2098_REVNo2)
   2.8935e-08 prot_Q9H4Y5 [extracellular] + pmet_HMR_2098_REV [peroxisome] => 17beta-estradiol-3,4-quinone [peroxisome] + GSH [peroxisome]
   Genes: GSTO2

730. (reversible) (No3) (HMR_2098_REVNo3)
   2.8935e-08 prot_P09211 [extracellular] + pmet_HMR_2098_REV [peroxisome] => 17beta-estradiol-3,4-quinone [peroxisome] + GSH [peroxisome]
   Genes: GSTP1

731. (reversible) (No4) (HMR_2098_REVNo4)
   2.8935e-08 prot_Q99735 [extracellular] + pmet_HMR_2098_REV [peroxisome] => 17beta-estradiol-3,4-quinone [peroxisome] + GSH [peroxisome]
   Genes: MGST2

732. (reversible) (No5) (HMR_2098_REVNo5)
   2.8935e-08 prot_O43708 [extracellular] + pmet_HMR_2098_REV [peroxisome] => 17beta-estradiol-3,4-quinone [peroxisome] + GSH [peroxisome]
   Genes: GSTZ1

733. (reversible) (No6) (HMR_2098_REVNo6)
   2.8935e-08 prot_P0CG30 [extracellular] + pmet_HMR_2098_REV [peroxisome] => 17beta-estradiol-3,4-quinone [peroxisome] + GSH [peroxisome]
   Genes: GSTT2B

734. (reversible) (No7) (HMR_2098_REVNo7)
   2.8935e-08 prot_P21266 [extracellular] + pmet_HMR_2098_REV [peroxisome] => 17beta-estradiol-3,4-quinone [peroxisome] + GSH [peroxisome]
   Genes: GSTM3

735. (reversible) (No8) (HMR_2098_REVNo8)
   2.8935e-08 prot_O14880 [extracellular] + pmet_HMR_2098_REV [peroxisome] => 17beta-estradiol-3,4-quinone [peroxisome] + GSH [peroxisome]
   Genes: MGST3

736. (reversible) (No9) (HMR_2098_REVNo9)
   2.8935e-08 prot_P78417 [extracellular] + pmet_HMR_2098_REV [peroxisome] => 17beta-estradiol-3,4-quinone [peroxisome] + GSH [peroxisome]
   Genes: GSTO1

737. (reversible) (No10) (HMR_2098_REVNo10)
   2.8935e-08 prot_Q03013 [extracellular] + pmet_HMR_2098_REV [peroxisome] => 17beta-estradiol-3,4-quinone [peroxisome] + GSH [peroxisome]
   Genes: GSTM4

738. (reversible) (No11) (HMR_2098_REVNo11)
   2.8935e-08 prot_O15217 [extracellular] + pmet_HMR_2098_REV [peroxisome] => 17beta-estradiol-3,4-quinone [peroxisome] + GSH [peroxisome]
   Genes: GSTA4

739. (reversible) (No12) (HMR_2098_REVNo12)
   2.8935e-08 prot_Q9Y2Q3 [extracellular] + pmet_HMR_2098_REV [peroxisome] => 17beta-estradiol-3,4-quinone [peroxisome] + GSH [peroxisome]
   Genes: GSTK1

740. (reversible) (No13) (HMR_2098_REVNo13)
   2.8935e-08 prot_P28161 [extracellular] + pmet_HMR_2098_REV [peroxisome] => 17beta-estradiol-3,4-quinone [peroxisome] + GSH [peroxisome]
   Genes: GSTM2

741. (No2) (HMR_2098No2)
   2.0276e-07 prot_Q9H4Y5 [extracellular] + pmet_HMR_2098 [peroxisome] => 4-hydroxy-17beta-estradiol-2-S-glutathione [peroxisome]
   Genes: GSTO2

742. (No3) (HMR_2098No3)
   2.0276e-07 prot_P09211 [extracellular] + pmet_HMR_2098 [peroxisome] => 4-hydroxy-17beta-estradiol-2-S-glutathione [peroxisome]
   Genes: GSTP1

743. (No4) (HMR_2098No4)
   2.0276e-07 prot_Q99735 [extracellular] + pmet_HMR_2098 [peroxisome] => 4-hydroxy-17beta-estradiol-2-S-glutathione [peroxisome]
   Genes: MGST2

744. (No5) (HMR_2098No5)
   2.0276e-07 prot_O43708 [extracellular] + pmet_HMR_2098 [peroxisome] => 4-hydroxy-17beta-estradiol-2-S-glutathione [peroxisome]
   Genes: GSTZ1

745. (No6) (HMR_2098No6)
   2.0276e-07 prot_P0CG30 [extracellular] + pmet_HMR_2098 [peroxisome] => 4-hydroxy-17beta-estradiol-2-S-glutathione [peroxisome]
   Genes: GSTT2B

746. (No7) (HMR_2098No7)
   2.0276e-07 prot_P21266 [extracellular] + pmet_HMR_2098 [peroxisome] => 4-hydroxy-17beta-estradiol-2-S-glutathione [peroxisome]
   Genes: GSTM3

747. (No8) (HMR_2098No8)
   2.0276e-07 prot_O14880 [extracellular] + pmet_HMR_2098 [peroxisome] => 4-hydroxy-17beta-estradiol-2-S-glutathione [peroxisome]
   Genes: MGST3

748. (No9) (HMR_2098No9)
   2.0276e-07 prot_P78417 [extracellular] + pmet_HMR_2098 [peroxisome] => 4-hydroxy-17beta-estradiol-2-S-glutathione [peroxisome]
   Genes: GSTO1

749. (No10) (HMR_2098No10)
   2.0276e-07 prot_Q03013 [extracellular] + pmet_HMR_2098 [peroxisome] => 4-hydroxy-17beta-estradiol-2-S-glutathione [peroxisome]
   Genes: GSTM4

750. (No11) (HMR_2098No11)
   2.0276e-07 prot_O15217 [extracellular] + pmet_HMR_2098 [peroxisome] => 4-hydroxy-17beta-estradiol-2-S-glutathione [peroxisome]
   Genes: GSTA4

751. (No12) (HMR_2098No12)
   2.0276e-07 prot_Q9Y2Q3 [extracellular] + pmet_HMR_2098 [peroxisome] => 4-hydroxy-17beta-estradiol-2-S-glutathione [peroxisome]
   Genes: GSTK1

752. (No13) (HMR_2098No13)
   2.0276e-07 prot_P28161 [extracellular] + pmet_HMR_2098 [peroxisome] => 4-hydroxy-17beta-estradiol-2-S-glutathione [peroxisome]
   Genes: GSTM2

753. (No2) (HMR_2075No2)
   2.8935e-08 prot_Q9H4Y5 [extracellular] + pmet_HMR_2075 [peroxisome] => estrone-2,3-quinone [peroxisome] + GSH [peroxisome]
   Genes: GSTO2

754. (No3) (HMR_2075No3)
   2.8935e-08 prot_P09211 [extracellular] + pmet_HMR_2075 [peroxisome] => estrone-2,3-quinone [peroxisome] + GSH [peroxisome]
   Genes: GSTP1

755. (No4) (HMR_2075No4)
   2.8935e-08 prot_Q99735 [extracellular] + pmet_HMR_2075 [peroxisome] => estrone-2,3-quinone [peroxisome] + GSH [peroxisome]
   Genes: MGST2

756. (No5) (HMR_2075No5)
   2.8935e-08 prot_O43708 [extracellular] + pmet_HMR_2075 [peroxisome] => estrone-2,3-quinone [peroxisome] + GSH [peroxisome]
   Genes: GSTZ1

757. (No6) (HMR_2075No6)
   2.8935e-08 prot_P0CG30 [extracellular] + pmet_HMR_2075 [peroxisome] => estrone-2,3-quinone [peroxisome] + GSH [peroxisome]
   Genes: GSTT2B

758. (No7) (HMR_2075No7)
   2.8935e-08 prot_P21266 [extracellular] + pmet_HMR_2075 [peroxisome] => estrone-2,3-quinone [peroxisome] + GSH [peroxisome]
   Genes: GSTM3

759. (No8) (HMR_2075No8)
   2.8935e-08 prot_O14880 [extracellular] + pmet_HMR_2075 [peroxisome] => estrone-2,3-quinone [peroxisome] + GSH [peroxisome]
   Genes: MGST3

760. (No9) (HMR_2075No9)
   2.8935e-08 prot_P78417 [extracellular] + pmet_HMR_2075 [peroxisome] => estrone-2,3-quinone [peroxisome] + GSH [peroxisome]
   Genes: GSTO1

761. (No10) (HMR_2075No10)
   2.8935e-08 prot_Q03013 [extracellular] + pmet_HMR_2075 [peroxisome] => estrone-2,3-quinone [peroxisome] + GSH [peroxisome]
   Genes: GSTM4

762. (No11) (HMR_2075No11)
   2.8935e-08 prot_O15217 [extracellular] + pmet_HMR_2075 [peroxisome] => estrone-2,3-quinone [peroxisome] + GSH [peroxisome]
   Genes: GSTA4

763. (No12) (HMR_2075No12)
   2.8935e-08 prot_Q9Y2Q3 [extracellular] + pmet_HMR_2075 [peroxisome] => estrone-2,3-quinone [peroxisome] + GSH [peroxisome]
   Genes: GSTK1

764. (No13) (HMR_2075No13)
   2.8935e-08 prot_P28161 [extracellular] + pmet_HMR_2075 [peroxisome] => estrone-2,3-quinone [peroxisome] + GSH [peroxisome]
   Genes: GSTM2

765. (reversible) (No2) (HMR_2075_REVNo2)
   2.0276e-07 prot_Q9H4Y5 [extracellular] + pmet_HMR_2075_REV [peroxisome] => 2-hydroxyestrone-4-S-glutathione [peroxisome]
   Genes: GSTO2

766. (reversible) (No3) (HMR_2075_REVNo3)
   2.0276e-07 prot_P09211 [extracellular] + pmet_HMR_2075_REV [peroxisome] => 2-hydroxyestrone-4-S-glutathione [peroxisome]
   Genes: GSTP1

767. (reversible) (No4) (HMR_2075_REVNo4)
   2.0276e-07 prot_Q99735 [extracellular] + pmet_HMR_2075_REV [peroxisome] => 2-hydroxyestrone-4-S-glutathione [peroxisome]
   Genes: MGST2

768. (reversible) (No5) (HMR_2075_REVNo5)
   2.0276e-07 prot_O43708 [extracellular] + pmet_HMR_2075_REV [peroxisome] => 2-hydroxyestrone-4-S-glutathione [peroxisome]
   Genes: GSTZ1

769. (reversible) (No6) (HMR_2075_REVNo6)
   2.0276e-07 prot_P0CG30 [extracellular] + pmet_HMR_2075_REV [peroxisome] => 2-hydroxyestrone-4-S-glutathione [peroxisome]
   Genes: GSTT2B

770. (reversible) (No7) (HMR_2075_REVNo7)
   2.0276e-07 prot_P21266 [extracellular] + pmet_HMR_2075_REV [peroxisome] => 2-hydroxyestrone-4-S-glutathione [peroxisome]
   Genes: GSTM3

771. (reversible) (No8) (HMR_2075_REVNo8)
   2.0276e-07 prot_O14880 [extracellular] + pmet_HMR_2075_REV [peroxisome] => 2-hydroxyestrone-4-S-glutathione [peroxisome]
   Genes: MGST3

772. (reversible) (No9) (HMR_2075_REVNo9)
   2.0276e-07 prot_P78417 [extracellular] + pmet_HMR_2075_REV [peroxisome] => 2-hydroxyestrone-4-S-glutathione [peroxisome]
   Genes: GSTO1

773. (reversible) (No10) (HMR_2075_REVNo10)
   2.0276e-07 prot_Q03013 [extracellular] + pmet_HMR_2075_REV [peroxisome] => 2-hydroxyestrone-4-S-glutathione [peroxisome]
   Genes: GSTM4

774. (reversible) (No11) (HMR_2075_REVNo11)
   2.0276e-07 prot_O15217 [extracellular] + pmet_HMR_2075_REV [peroxisome] => 2-hydroxyestrone-4-S-glutathione [peroxisome]
   Genes: GSTA4

775. (reversible) (No12) (HMR_2075_REVNo12)
   2.0276e-07 prot_Q9Y2Q3 [extracellular] + pmet_HMR_2075_REV [peroxisome] => 2-hydroxyestrone-4-S-glutathione [peroxisome]
   Genes: GSTK1

776. (reversible) (No13) (HMR_2075_REVNo13)
   2.0276e-07 prot_P28161 [extracellular] + pmet_HMR_2075_REV [peroxisome] => 2-hydroxyestrone-4-S-glutathione [peroxisome]
   Genes: GSTM2

777. (No2) (HMR_2071No2)
   2.8935e-08 prot_Q9H4Y5 [extracellular] + pmet_HMR_2071 [peroxisome] => estrone-2,3-quinone [peroxisome] + GSH [peroxisome]
   Genes: GSTO2

778. (No3) (HMR_2071No3)
   2.8935e-08 prot_P09211 [extracellular] + pmet_HMR_2071 [peroxisome] => estrone-2,3-quinone [peroxisome] + GSH [peroxisome]
   Genes: GSTP1

779. (No4) (HMR_2071No4)
   2.8935e-08 prot_Q99735 [extracellular] + pmet_HMR_2071 [peroxisome] => estrone-2,3-quinone [peroxisome] + GSH [peroxisome]
   Genes: MGST2

780. (No5) (HMR_2071No5)
   2.8935e-08 prot_O43708 [extracellular] + pmet_HMR_2071 [peroxisome] => estrone-2,3-quinone [peroxisome] + GSH [peroxisome]
   Genes: GSTZ1

781. (No6) (HMR_2071No6)
   2.8935e-08 prot_P0CG30 [extracellular] + pmet_HMR_2071 [peroxisome] => estrone-2,3-quinone [peroxisome] + GSH [peroxisome]
   Genes: GSTT2B

782. (No7) (HMR_2071No7)
   2.8935e-08 prot_P21266 [extracellular] + pmet_HMR_2071 [peroxisome] => estrone-2,3-quinone [peroxisome] + GSH [peroxisome]
   Genes: GSTM3

783. (No8) (HMR_2071No8)
   2.8935e-08 prot_O14880 [extracellular] + pmet_HMR_2071 [peroxisome] => estrone-2,3-quinone [peroxisome] + GSH [peroxisome]
   Genes: MGST3

784. (No9) (HMR_2071No9)
   2.8935e-08 prot_P78417 [extracellular] + pmet_HMR_2071 [peroxisome] => estrone-2,3-quinone [peroxisome] + GSH [peroxisome]
   Genes: GSTO1

785. (No10) (HMR_2071No10)
   2.8935e-08 prot_Q03013 [extracellular] + pmet_HMR_2071 [peroxisome] => estrone-2,3-quinone [peroxisome] + GSH [peroxisome]
   Genes: GSTM4

786. (No11) (HMR_2071No11)
   2.8935e-08 prot_O15217 [extracellular] + pmet_HMR_2071 [peroxisome] => estrone-2,3-quinone [peroxisome] + GSH [peroxisome]
   Genes: GSTA4

787. (No12) (HMR_2071No12)
   2.8935e-08 prot_Q9Y2Q3 [extracellular] + pmet_HMR_2071 [peroxisome] => estrone-2,3-quinone [peroxisome] + GSH [peroxisome]
   Genes: GSTK1

788. (No13) (HMR_2071No13)
   2.8935e-08 prot_P28161 [extracellular] + pmet_HMR_2071 [peroxisome] => estrone-2,3-quinone [peroxisome] + GSH [peroxisome]
   Genes: GSTM2

789. (No1) (HMR_2078No1)
   4-hydroxyestrone [endoplasmic reticulum] + H+ [endoplasmic reticulum] + H2O2 [endoplasmic reticulum] + 2.9026e-07 prot_P30041 [extracellular] => estrone-3,4-semiquinone [endoplasmic reticulum] + 2 H2O [endoplasmic reticulum]
   Genes: PRDX6

790. (reversible) (No1) (HMR_2078_REVNo1)
   estrone-3,4-semiquinone [endoplasmic reticulum] + 2 H2O [endoplasmic reticulum] + 1.3275e-08 prot_P30041 [extracellular] => 4-hydroxyestrone [endoplasmic reticulum] + H+ [endoplasmic reticulum] + H2O2 [endoplasmic reticulum]
   Genes: PRDX6

791. (No1) (HMR_2089No1)
   17beta-estradiol-3,4-semiquinone [lysosome] + 2 H2O [lysosome] + 1.3275e-08 prot_P30041 [extracellular] => 4-hydroxy-17beta-estradiol [lysosome] + H2O2 [lysosome]
   Genes: PRDX6

792. (reversible) (No1) (HMR_2089_REVNo1)
   4-hydroxy-17beta-estradiol [lysosome] + H2O2 [lysosome] + 2.9026e-07 prot_P30041 [extracellular] => 17beta-estradiol-3,4-semiquinone [lysosome] + 2 H2O [lysosome]
   Genes: PRDX6

793. (No1) (HMR_2100No1)
   17beta-estradiol-2,3-semiquinone [lysosome] + 2 H2O [lysosome] + 1.3275e-08 prot_P30041 [extracellular] => 2-hydroxyestradiol-17beta [lysosome] + H+ [lysosome] + H2O2 [lysosome]
   Genes: PRDX6

794. (reversible) (No1) (HMR_2100_REVNo1)
   2-hydroxyestradiol-17beta [lysosome] + H+ [lysosome] + H2O2 [lysosome] + 2.9026e-07 prot_P30041 [extracellular] => 17beta-estradiol-2,3-semiquinone [lysosome] + 2 H2O [lysosome]
   Genes: PRDX6